Valine, leucine, and isoleucine metabolism in Dietzia alimentaria BP 27 1
Subsystem of EMBL GEMs Dietzia alimentaria BP 27 1, a genome-scale metabolic model of Dietzia alimentaria BP 27 1. It holds 14 reactions and 11 genes.
The model file names no subsystems; reactions are grouped by the subsystem or pathway that their identifiers have in BiGG, VMH, KEGG or MetaCyc, so a group may be only a fragment of its pathway.

reaction | equation | compartment | EC | gene rule | PMID
ACLS: Acetolactate synthase | H+ + 2 Pyruvate => (S)-2-Acetolactate + CO2 | cytosol | 2.2.1.6 | WP_067718247.1 and WP_083249448.1 | -
DHAD1: Dihydroxy-acid dehydratase (2,3-dihydroxy-3-methylbutanoate) | (R)-2,3-Dihydroxy-3-methylbutanoate => 3-Methyl-2-oxobutanoate + H2O | cytosol | 4.2.1.9 | WP_069388419.1 or WP_069390295.1 | -
IPPS: 2-isopropylmalate synthase | 3-Methyl-2-oxobutanoate + Acetyl-CoA + H2O => 3-Carboxy-3-hydroxy-4-methylpentanoate + CoA + H+ | cytosol | 2.3.3.13 | WP_069388944.1 | -
IPPMIb: 2-isopropylmalate hydratase | 2-Isopropylmaleate + H2O <=> 3-Carboxy-3-hydroxy-4-methylpentanoate | cytosol | 4.2.1.33 | WP_067717524.1 and WP_069388467.1 | -
VALTA: Valine transaminase | 2-Oxoglutarate + L-Valine <=> 3-Methyl-2-oxobutanoate + L-Glutamate | cytosol | 2.6.1.6 | WP_069389429.1 | -
ILETA: Isoleucine transaminase | 2-Oxoglutarate + L-Isoleucine <=> (S)-3-Methyl-2-oxopentanoate + L-Glutamate | cytosol | 2.6.1.42 | WP_069389429.1 | -
LEUTA: Leucine transaminase | 2-Oxoglutarate + L-Leucine <=> 4-Methyl-2-oxopentanoate + L-Glutamate | cytosol | 2.6.1.67 | WP_069389429.1 | -
IPMD: 3-isopropylmalate dehydrogenase | 3-Carboxy-2-hydroxy-4-methylpentanoate + NAD+ => 3-Carboxy-4-methyl-2-oxopentanoate + H+ + NADH | cytosol | 1.1.1.85 | WP_069390246.1 | -
OMCDC: 2-Oxo-4-methyl-3-carboxypentanoate decarboxylation | 3-Carboxy-4-methyl-2-oxopentanoate + H+ => 4-Methyl-2-oxopentanoate + CO2 | cytosol | 1.1.1.85 | none (spontaneous) | -
IPPMIa: 3-isopropylmalate dehydratase | 3-Carboxy-2-hydroxy-4-methylpentanoate <=> 2-Isopropylmaleate + H2O | cytosol | 4.2.1.33 | WP_067717524.1 and WP_069388467.1 | -
THRD_L: L-threonine deaminase | L-Threonine => 2-Oxobutanoate + Ammonium | cytosol | 4.3.1.19 | WP_082923776.1 | -
ACHBS: 2-aceto-2-hydroxybutanoate synthase | 2-Oxobutanoate + H+ + Pyruvate => (S)-2-Aceto-2-hydroxybutanoate + CO2 | cytosol | 2.2.1.6 | - | -
KARA2: Ketol-acid reductoisomerase (2-Acetolactate) | (S)-2-Aceto-2-hydroxybutanoate + H+ + NADPH <=> (R)-2,3-Dihydroxy-3-methylpentanoate + NADP+ | cytosol | 1.1.1.86 | WP_069388416.1 | -
DHAD2: Dihydroxy-acid dehydratase (2,3-dihydroxy-3-methylpentanoate) | (R)-2,3-Dihydroxy-3-methylpentanoate => (S)-3-Methyl-2-oxopentanoate + H2O | cytosol | 4.2.1.9 | WP_069388419.1 | -